De Novo Triacylglycerol Biosynthesis TG(18:2(9Z,12Z)/22:5(4Z,7Z,10Z,13Z,16Z)/20:2(11Z,14Z)) (SMP0033289, PW034191)

Organism: Homo sapiens
Category: Metabolic

Summary
A triglyceride (TG, triacylglycerol, TAG, or triacylglyceride) is an ester derived from glycerol and three fatty acids. Triglycerides are the main constituents of body fat in humans and other animals, as well as vegetable fat. They are also present in the blood to enable the bidirectional transference of adipose fat and blood glucose from the liver, and are a major component of human skin oils. (Wikipedia) De novo biosynthesis of triglycerides is also known as the phosphatidic acid pathway, and it is mainly associated with the liver and adipose tissue. All membrane-localized enzymes are coloured dark green in the image. First, dihydroxyacetone phosphate (or glycerone phosphate) from glycolysis is used by the cytosolic enzyme glycerol-3-phosphate dehydrogenase [NAD(+)] to synthesize sn-glycerol 3-phosphate. Second, the mitochondrial outer membrane enzyme glycerol-3-phosphate acyltransferase esterifies an acyl-group to the sn-1 position of sn-glycerol 3-phosphate to form 1-acyl-sn-glycerol 3-phosphate (lysophosphatidic acid or LPA). The next three steps are localized to the endoplasmic reticulum membrane. The enzyme 1-acyl-sn-glycerol-3-phosphate acyltransferase converts LPA into phosphatidic acid (1,2-diacyl-sn-glycerol 3-phosphate) by esterifying an acyl-group to the sn-2 position of the glycerol backbone. Next, magnesium-dependent phosphatidate phosphatase catalyzes the conversion of phosphatidic acid into diacylglycerol. Last, the enzyme diacylglycerol O-acyltransferase synthesizes triacylglycerol from diacylglycerol and a fatty acyl-CoA.

Reactions and transport
1. NADH + Dihydroxyacetone phosphate + Hydrogen Ion => NAD + Glycerol 3-phosphate; enzyme: Glycerol-3-phosphate dehydrogenase [NAD(+)], cytoplasmic (GPD1)
2. Linoleoyl-CoA + Glycerol 3-phosphate => Coenzyme A + LPA(18:2(9Z,12Z)/0:0); enzyme: Glycerol-3-phosphate acyltransferase 1, mitochondrial (GPAM)
3. Osbondoyl-CoA + LPA(18:2(9Z,12Z)/0:0) => Coenzyme A + PA(18:2(9Z,12Z)/22:5(4Z,7Z,10Z,13Z,16Z)); enzyme: 1-acyl-sn-glycerol-3-phosphate acyltransferase alpha (AGPAT1)
4. Water + PA(18:2(9Z,12Z)/22:5(4Z,7Z,10Z,13Z,16Z)) => DG(18:2(9Z,12Z)/22:5(4Z,7Z,10Z,13Z,16Z)/0:0) + Phosphate; enzyme: Phosphatidate phosphatase LPIN1 (LPIN1)
5. Eicosadienoyl-CoA + DG(18:2(9Z,12Z)/22:5(4Z,7Z,10Z,13Z,16Z)/0:0) => Coenzyme A + TG(18:2(9Z,12Z)/22:5(4Z,7Z,10Z,13Z,16Z)/20:2(11Z,14Z)); enzyme: Diacylglycerol O-acyltransferase 1 (DGAT1)

Linked pathways
Glycolysis via Dihydroxyacetone phosphate

Proteins
Glycerol-3-phosphate acyltransferase 1, mitochondrial (GPAM, Q9HCL2); Glycerol-3-phosphate dehydrogenase [NAD(+)], cytoplasmic (GPD1, P21695); 1-acyl-sn-glycerol-3-phosphate acyltransferase alpha (AGPAT1, Q99943); Diacylglycerol O-acyltransferase 1 (DGAT1, O75907); Phosphatidate phosphatase LPIN1 (LPIN1, Q14693)

Metabolites
Coenzyme A; DG(18:2(9Z,12Z)/22:5(4Z,7Z,10Z,13Z,16Z)/0:0); Dihydroxyacetone phosphate; Eicosadienoyl-CoA; Glycerol 3-phosphate; Hydrogen Ion; LPA(18:2(9Z,12Z)/0:0); Linoleoyl-CoA; NAD; NADH; Osbondoyl-CoA; PA(18:2(9Z,12Z)/22:5(4Z,7Z,10Z,13Z,16Z)); Phosphate; TG(18:2(9Z,12Z)/22:5(4Z,7Z,10Z,13Z,16Z)/20:2(11Z,14Z)); Water

References
PMID 18238778, PMID 21873652, PMID 16214399, PMID 8944226, PMID 24549054, PMID 7772607, PMID 14702039, PMID 17974005